galloylated catechin biosynthesis in an organism or community that the file does not name
Subsystem of Prokaryote_Universal (emmamglass/reconstructor), a genome-scale metabolic model of an organism or community that the file does not name. It holds 3 reactions.
The model file names no subsystems; reactions are grouped by the subsystem or pathway that their identifiers have in BiGG, VMH, KEGG or MetaCyc, so a group may be only a fragment of its pathway.

1. epicatechin:1-O-galloyl-beta-D-glucose (rxn43189_c)
   beta-Glucogallin + (-)-Epicatechin <=> D-Glucose + (-)-epicatechin-3-O-gallate  (cytosol)

2. rxn46232_c
   beta-Glucogallin + (-)-Epigallocatechin <=> D-Glucose + Epigallocatechin 3-gallate  (cytosol)

3. rxn47341_c
   Epigallocatechin 3-gallate <=> (-)-gallocatechin gallate  (cytosol)